Path2Models BMID000000141444: Lipopolysaccharide biosynthesis
Organism: Bacteroides fragilis (strain ATCC 25285 / NCTC 9343)
12 reactions and 12 genes.
The model assigns no subsystems; reactions are grouped by the KEGG pathway of their KEGG reaction, so a group may be only a fragment of its pathway. Arrows are two-way because the pipeline did not curate directions.

- (KDO)2-(lauroyl)-lipid IVA + holo-[acyl-carrier protein] <=> a dodecanoyl-[acp] + (KDO)2-lipid IVA in the intracellular. R05146 (EC 2.3.1.-), encoded by BF3626.
- H(+) + CMP + (KDO)2-lipid IVA <=> (KDO)-lipid IVA + CMP-3-deoxy-D-manno-octulosonate in the intracellular. CMP-3-deoxy-D-manno-oct-2-ulosonate:(KDO)-lipid IVA 3-deoxy-D-manno-oct-2-ulosonate transferase (EC 2.4.99.13), encoded by BF4029.
- H(+) + diphosphate(3-) + CMP-3-deoxy-D-manno-octulosonate <=> CTP(3-) + 3-deoxy-D-manno-octulosonate in the intracellular. CTP:3-deoxy-D-manno-octulosonate cytidylyltransferase (EC 2.7.7.38), encoded by BF2274.
- phosphate + 3-deoxy-D-manno-octulosonate <=> 8-phosphonato-3-deoxy-D-manno-oct-2-ulosonate(3-) + H2O in the intracellular. 3-Deoxy-D-manno-octulosonate-8-phosphate 8-phosphohydrolase (EC 3.1.3.45), encoded by BF3121.
- D-arabinose 5-phosphate + H2O + phosphoenolpyruvate <=> 8-phosphonato-3-deoxy-D-manno-oct-2-ulosonate(3-) + phosphate in the intracellular. phosphoenolpyruvate:D-arabinose-5-phosphate C-(1-carboxyvinyl)transferase (phosphate-hydrolysing, 2-carboxy-2-oxoethyl-forming) (EC 2.5.1.55, 4.1.2.16), encoded by BF0936.
- H(+) + (KDO)-lipid IVA + CMP <=> lipid IVA(4-) + CMP-3-deoxy-D-manno-octulosonate in the intracellular. CMP-3-deoxy-D-manno-oct-2-ulosonate:lipid IVA 3-deoxy-D-manno-oct-2-ulosonate transferase (EC 2.4.99.12), encoded by BF4029.
- H(+) + lipid IVA(4-) + ADP <=> lipid A disaccharide + ATP in the intracellular. ATP:2,3,2',3'-tetrakis(3-hydroxytetradecanoyl)-D-glucosaminyl-beta-D-1,6-glucosaminyl-alpha-phosphate 4-O'-phosphotransferase (EC 2.7.1.130), encoded by BF3273.
- H(+) + lipid A disaccharide + UDP <=> UDP-2,3-bis(3-hydroxytetradecanoyl)-D-glucosamine(2-) + lipid X(2-) in the intracellular. UDP-2,3-bis(3-hydroxytetradecanoyl)glucosamine:2,3-bis-(3-hydroxytetradecanoyl)-alpha-D-glucosaminyl-1-phosphate 2,3-bis(3-hydroxytetradecanoyl)-glucosaminyltransferase (EC 2.4.1.182), encoded by BF0699.
- 2 H(+) + lipid X(2-) + UMP(2-) <=> UDP-2,3-bis(3-hydroxytetradecanoyl)-D-glucosamine(2-) + H2O in the intracellular. UDP-2,3-bis[(3R)-3-hydroxymyristoyl]-alpha-D-glucosamine 2,3-bis[(3R)-3-hydroxymyristoyl]-beta-D-glucosaminyl 1-phosphate phosphohydrolase (EC 3.6.1.54), encoded by BF0427.
- UDP-2,3-bis(3-hydroxytetradecanoyl)-D-glucosamine(2-) + holo-[acyl-carrier protein] <=> (3R)-3-Hydroxytetradecanoyl-[acyl-carrier protein] + UDP-3-O-[(3R)-3-hydroxytetradecanoyl]-D-glucosamine(1-) in the intracellular. (3R)-3-hydroxymyristoyl-[acyl-carrier protein]:UDP-3-O-[(3R)-3-hydroxymyristoyl]-alpha-D-glucosamine N-acetyltransferase (EC 2.3.1.191), encoded by BF0829.
- UDP-3-O-[(3R)-3-hydroxytetradecanoyl]-N-acetyl-alpha-D-glucosamine + holo-[acyl-carrier protein] <=> (3R)-3-Hydroxytetradecanoyl-[acyl-carrier protein] + UDP-N-acetyl-alpha-D-glucosamine(2-) in the intracellular. (R)-3-Hydroxytetradecanoly-[acyl-carrier-protein]:UDP-N-acetyl-glucosamine 3-O-(3-hydroxytetradecanoyl)transferase (EC 2.3.1.129), encoded by BF0153 or BF0827.
- H2O + UDP-3-O-[(3R)-3-hydroxytetradecanoyl]-N-acetyl-alpha-D-glucosamine <=> UDP-3-O-[(3R)-3-hydroxytetradecanoyl]-D-glucosamine(1-) + acetate in the intracellular. UDP-3-O-[(3R)-3-hydroxymyristoyl]-N-acetylglucosamine amidohydrolase (EC 3.5.1.108), encoded by BF0828.